SRR22360834_bin.7 (ParkinsonLab/Chicken_microbiome): purine ribonucleosides degradation
Organism: an organism or community that the file does not name
5 reactions and 2 genes.

reaction | equation | compartment | EC | gene rule | PMID
rxn00778_c0: D-Ribose 1,5-phosphomutase | Ribose 1-phosphate <=> ribose-5-phosphate | cytosol | 5.4.2.2, 2.7.5.1 | k141_14207_11166_9643 | -
rxn01446_c0: Deoxyguanosine:orthophosphate ribosyltransferase | Phosphate + Deoxyguanosine <=> deoxyribose-1-phosphate + Guanine | cytosol | 2.4.2.2, 2.4.2.4 | k141_51206_2888_4093 | -
rxn01799_c0: deoxyuridine:orthophosphate 2-deoxy-D-ribosyltransferase | Phosphate + Deoxyuridine <=> Uracil + deoxyribose-1-phosphate | cytosol | 2.4.2.2, 2.4.2.4 | k141_51206_2888_4093 | -
rxn01985_c0: Deoxyinosine:orthophosphate ribosyltransferase | Phosphate + Deoxyinosine <=> deoxyribose-1-phosphate + HYXN | cytosol | 2.4.2.2, 2.4.2.4 | k141_51206_2888_4093 | -
rxn15115_c0: D-Ribose 1,5-phosphomutase | Ribose 1-phosphate <=> alpha-D-Ribose 5-phosphate | cytosol | 5.4.2.2, 2.7.5.1 | k141_14207_11166_9643 | -